One subsystem of AGORA2 Cutibacterium acnes HL025PA1, a genome-scale metabolic model of Cutibacterium acnes HL025PA1, version 2.01: 17 reactions and 17 genes.

- S-Adenosyl-L-methionine + zymosterol ⇌ S-Adenosyl-L-homocysteine + Fecosterol + H+ in the cytosol. S-Adenosyl-L-methionine:zymosterol C-methyltransferase, encoded by HMPREF9587_RS01080 or WP_002537364.1.
- S-Adenosyl-L-methionine + Cycloartenol ⇌ 24-Methylenecycloartanol + S-Adenosyl-L-homocysteine + H+ in the cytosol. S-Adenosyl-L-methionine: Cycloartenol Methyltransferase, encoded by WP_002537364.1 or HMPREF9587_RS01080.
- Deoxylimonate + H2O ⇌ Deoxylimononic acid D-ring-lactone + H+ in the cytosol. Deoxylimonate A-ring-lactonohydrolase, encoded by WP_002518388.1 or WP_073860679.1 or HMPREF9587_RS07000 or HMPREF9587_RS01635 or WP_002536526.1.
- gamma-Coniceine + NADPH ⇌ Coniine + NADP+ in the cytosol. Gamma-Coniceine reductase, encoded by WP_002537201.1.
- Caffeoyl-CoA + Pelargonidin 3,5-di-beta-D-glucoside ⇌ CoA + H+ + Pelargonidin 3-glucoside 5-caffeoylglucoside in the cytosol. hydroxycinnamoyl-CoA:anthocyanidin 3,5-diglucoside 5-O-glucoside-6-O-hydroxycinnamoyltransferase, encoded by HMPREF9587_RS03095 or HMPREF9587_RS11100.
- Caffeoyl-CoA + Delphinidin 3,5-diglucoside ⇌ CoA + Delphinidin 3-glucoside 5-caffoyl-glucoside + H+ in the cytosol. hydroxycinnamoyl-CoA:anthocyanidin 3,5-diglucoside 5-O-glucoside-6-O-hydroxycinnamoyltransferase, encoded by HMPREF9587_RS03095 or HMPREF9587_RS11100.
- 4-coumaroyl-CoA(4-) + Pelargonidin 3,5-di-beta-D-glucoside ⇌ Pelargonidin 3-O-beta-D-glucoside 5-O-(6-coumaroyl-beta-D-glucoside) + CoA in the cytosol. hydroxycinnamoyl-CoA:anthocyanidin 3,5-diglucoside 5-O-glucoside-6-O-hydroxycinnamoyltransferase, encoded by HMPREF9587_RS11100 or HMPREF9587_RS03095.
- 4-coumaroyl-CoA(4-) + Delphinidin 3,5-diglucoside ⇌ Delphinidin 3-O-beta-D-glucoside 5-O-(6-coumaroyl-beta-D-glucoside) + CoA in the cytosol. hydroxycinnamoyl-CoA:anthocyanidin 3,5-diglucoside 5-O-glucoside-6-O-hydroxycinnamoyltransferase, encoded by HMPREF9587_RS03095 or HMPREF9587_RS11100.
- Caffeoyl-CoA + Cyanin ⇌ Cyanidin 3-glucoside 5-caffeoylglucoside + CoA + H+ in the cytosol. hydroxycinnamoyl-CoA:anthocyanidin 3,5-diglucoside 5-O-glucoside-6-O-hydroxycinnamoyltransferase, encoded by HMPREF9587_RS11100 or HMPREF9587_RS03095.
- 4-coumaroyl-CoA(4-) + Cyanin ⇌ Cyanidin 3-O-beta-D-glucoside 5-O-(6-coumaroyl-beta-D-glucoside) + CoA in the cytosol. hydroxycinnamoyl-CoA:anthocyanidin 3,5-diglucoside 5-O-glucoside-6-O-hydroxycinnamoyltransferase, encoded by HMPREF9587_RS11100 or HMPREF9587_RS03095.
- 2-Hydroxydihydrodaidzein + NADP+ ⇌ 2-Hydroxydaidzein + H+ + NADPH in the cytosol. 2-hydroxy-2,3-dihydrodaidzein:NADP+ 2-oxidoreductase, encoded by WP_002517307.1.
- anthranilate + Malonyl-CoA ⇌ CoA + N-Malonylanthranilate in the cytosol. Malonyl-CoA:anthranilate N-malonyltransferase, encoded by WP_002515195.1 or HMPREF9587_RS01805.
- NAD+ + (R)-Mandelate ⇌ Benzoylformate + H+ + NADH in the cytosol. (R)-mandelate:NAD+ 2-oxidoreductase, encoded by HMPREF9587_RS10085 or WP_002523027.1.
- H2O + NAD+ + (R)-(+)-Citronellal ⇌ Citronellate + 2 H+ + NADH in the cytosol. (R)-(+)-Citronellal:NAD+ Oxidoreductase, encoded by WP_002523027.1 or HMPREF9587_RS10085.
- H2O + NAD+ + (S)-3,7-Dimethyloct-6-enal ⇌ Citronellate + 2 H+ + NADH in the cytosol. (S)-(-)-Citronellal:NAD+ Oxidoreductase, encoded by WP_002523027.1 or HMPREF9587_RS10085.
- Violaxanthin ⇌ Neoxanthin in the cytosol. violaxanthin-neoxanthin isomerase (epoxide-opening), encoded by WP_002512973.1 or HMPREF9587_RS10300.
- 9-cis-Neoxanthin ⇌ 9-cis-Violaxanthin in the cytosol. violaxanthin-neoxanthin isomerase (epoxide-opening), encoded by WP_002512973.1 or HMPREF9587_RS10300.

Subsystem: Flavonoid, isoflavonoid, and polyphenol metabolism